iJL208 with inactive CHTNDAe (jclachance/iJL208), a genome-scale metabolic model of an organism or community that the file does not name: subsystems with one or two reactions

- ATP + H2O → ADP + H+ + Phosphate in the cytosol. ATP maintenance requirement (EC 3.6.1.15, 3.6.1.3, 3.6.1.5), no gene assigned.
Subsystem: Biomass and maintenance functions

- ADP [cytosol] + 4 H+ [extracellular space] + Phosphate [cytosol] ⇌ ATP [cytosol] + H2O [cytosol] + 3 H+ [cytosol]. ATP synthase (four protons for one ATP) (EC 3.6.3.14), encoded by atpA [Mfl113] and atpG [Mfl114] and Mfl115 and Mfl116 and atpF [Mfl111] and atpE [Mfl110] and atpB [Mfl109] and atpH [Mfl112].
Subsystem: Energy Metabolism

- L-Cysteine ⇌ L-Alanine + Sulfur in the cytosol. Cysteine desulfurase, encoded by Mfl248.
Subsystem: Sulfur Metabolism